# RNA degradation - Chlamydia trachomatis A/363
KEGG pathway ctrq03018
Organism: Chlamydia trachomatis A/363 (Prokaryotes > Bacteria > Chlamydiota > Chlamydia)
Derived from the reference map by orthology, which does not show that the pathway is active here.
Class: Genetic Information Processing > Folding, sorting and degradation

## Genes
  A363_00629: enolase [K01689; EC 4.2.1.11]
  A363_00908: polynucleotide phosphorylase/polyadenylase [K00962; EC 2.7.7.8]
  A363_00425: exoribonuclease R [K12573; EC 3.1.13.1]
  A363_00530: hypothetical protein [K03628]
  A363_00218: diphosphate--fructose-6-phosphate 1-phosphotransferase [K00850; EC 2.7.1.11]
  A363_00424: molecular chaperone DnaK [K04043]
  A363_00114: chaperonin GroEL [K04077; EC 5.6.1.7]
  A363_00438: poly(A) polymerase I [K00970; EC 2.7.7.19]
  A363_00757: tRNA CCA-pyrophosphorylase [K00974; EC 2.7.7.72, 3.1.3.-, 3.1.4.-]
